Cardiolipin Biosynthesis CL(22:5(7Z,10Z,13Z,16Z,19Z)/22:5(4Z,7Z,10Z,13Z,16Z)/20:2(11Z,14Z)/18:0) (SMP0254346)

Organism: Homo sapiens
Category: Metabolite Pathway / Metabolic

Summary
Cardiolipin (CL) is an important component of the inner mitochondrial membrane where it constitutes about 20% of the total lipid composition. It is essential for the optimal function of numerous enzymes that are involved in mitochondrial energy metabolism (Wikipedia). Cardiolipin biosynthesis occurs mainly in the mitochondria, but there also exists an alternative synthesis route for CDP-diacylglycerol that takes place in the endoplasmic reticulum. This second route may supplement this pathway. All membrane-localized enzymes are coloured dark green in the image. First, dihydroxyacetone phosphate (or glycerone phosphate) from glycolysis is used by the cytosolic enzyme glycerol-3-phosphate dehydrogenase [NAD(+)] to synthesize sn-glycerol 3-phosphate. Second, the mitochondrial outer membrane enzyme glycerol-3-phosphate acyltransferase esterifies an acyl-group to the sn-1 position of sn-glycerol 3-phosphate to form 1-acyl-sn-glycerol 3-phosphate (lysophosphatidic acid or LPA). Third, the enzyme 1-acyl-sn-glycerol-3-phosphate acyltransferase converts LPA into phosphatidic acid (PA or 1,2-diacyl-sn-glycerol 3-phosphate) by esterifying an acyl-group to the sn-2 position of the glycerol backbone. PA is then transferred to the inner mitochondrial membrane to continue cardiolipin synthesis. Fourth, magnesium-dependent phosphatidate cytidylyltransferase catalyzes the conversion of PA into CDP-diacylglycerol. Fifth, CDP-diacylglycerol--glycerol-3-phosphate 3-phosphatidyltransferase synthesizes phosphatidylglycerophosphate (PGP). Sixth, phosphatidylglycerophosphatase and protein-tyrosine phosphatase dephosphorylates PGP to form phosphatidylglycerol (PG). Last, cardiolipin synthase catalyzes the synthesis of cardiolipin by transferring a phosphatidyl group from a second CDP-diacylglycerol to PG. It requires a divalent metal cation cofactor.

References
PMID 16678169, PMID 21173190, PMID 22409430, PMID 16460752, PMID 24549054, PMID 7772607, PMID 14702039, PMID 17974005